Path2Models BMID000000142704: Benzoate degradation
Organism: Streptococcus suis (strain GZ1)
3 reactions and 3 genes.
The model assigns no subsystems; reactions are grouped by the KEGG pathway of their KEGG reaction, so a group may be only a fragment of its pathway. Arrows are two-way because the pipeline did not curate directions.

1. Acetyl-CoA:acetyl-CoA C-acetyltransferase (MNXR341_i), EC 2.3.1.16, 2.3.1.9
   CoA + acetoacetyl-CoA(4-) ⇌ 2 acetyl-CoA(4-)  (intracellular)
   Genes: SSGZ1_1472

2. acetaldehyde:NAD+ oxidoreductase (CoA-acetylating) (MNXR353_i), EC 1.2.1.10
   H(+) + NADH(2-) + acetyl-CoA(4-) ⇌ CoA + acetaldehyde + NAD(+)  (intracellular)
   Genes: SSGZ1_0257

3. R03966 (MNXR59574_i), EC 5.3.2.-, 5.3.2.6
   (3E)-2-oxohex-3-enedioate ⇌ (3E)-2-oxohex-3-enedioate  (intracellular)
   Genes: SSGZ1_0823